A KEGG organism pathway
Organism: Komagataeibacter nataicola (Prokaryotes > Bacteria > Alphaproteobacteria > Komagataeibacter) (part 1 of 2)
Genes are placed on KEGG's reference pathway by orthology. The organism may not use every step.

## Reaction sequence 1
(1) beta-D-Glucose 6-phosphate <=> D-Glucono-1,5-lactone 6-phosphate. beta-D-Glucose 6-phosphate + NADP+ <=> D-Glucono-1,5-lactone 6-phosphate + NADPH + H+ (R02736, EC 1.1.1.363, 1.1.1.49). Catalysed by glucose-6-phosphate 1-dehydrogenase: B0W47_03615, B0W47_08150, B0W47_09925, B0W47_15605. Alternatively: beta-D-Glucose 6-phosphate + NAD+ <=> D-Glucono-1,5-lactone 6-phosphate + NADH + H+ (R10907, EC 1.1.1.363). Catalysed by glucose-6-phosphate 1-dehydrogenase: B0W47_03615, B0W47_08150, B0W47_09925, B0W47_15605.
(2) D-Glucono-1,5-lactone 6-phosphate <=> 6-Phospho-D-gluconate. D-Glucono-1,5-lactone 6-phosphate + H2O <=> 6-Phospho-D-gluconate (R02035, EC 3.1.1.31). Catalysed by 6-phosphogluconolactonase: B0W47_08135, B0W47_15615; 6-phosphogluconolactonase: B0W47_02645.
(3) 6-Phospho-D-gluconate <=> D-Ribulose 5-phosphate. 6-Phospho-D-gluconate + NADP+ <=> D-Ribulose 5-phosphate + CO2 + NADPH + H+ (R01528, EC 1.1.1.44). Catalysed by 6-phosphogluconate dehydrogenase: B0W47_08155, B0W47_15600. Alternatively: 6-Phospho-D-gluconate + NAD+ <=> D-Ribulose 5-phosphate + CO2 + NADH + H+ (R10221, EC 1.1.1.343). Catalysed by 6-phosphogluconate dehydrogenase: B0W47_08155, B0W47_15600.
(4) D-Ribulose 5-phosphate <=> D-Xylulose 5-phosphate (R01529, EC 5.1.3.1). Catalysed by ribulose-phosphate 3-epimerase: B0W47_12000.
(5) From the product of step 3: D-Ribulose 5-phosphate <=> D-Ribose 5-phosphate. D-Ribose 5-phosphate <=> D-Ribulose 5-phosphate (R01056, EC 5.3.1.6). Catalysed by ribose 5-phosphate isomerase A: B0W47_08130, B0W47_15620.
(6) D-Ribose 5-phosphate + D-Xylulose 5-phosphate <=> Sedoheptulose 7-phosphate + D-Glyceraldehyde 3-phosphate. Sedoheptulose 7-phosphate + D-Glyceraldehyde 3-phosphate <=> D-Ribose 5-phosphate + D-Xylulose 5-phosphate (R01641, EC 2.2.1.1). Catalysed by transketolase: B0W47_08165, B0W47_12405, B0W47_15590.
(7) Sedoheptulose 7-phosphate + D-Glyceraldehyde 3-phosphate <=> D-Erythrose 4-phosphate + D-Fructose 6-phosphate (R08575, EC 2.2.1.2). Catalysed by transaldolase / glucose-6-phosphate isomerase: B0W47_08160, B0W47_15595.
(8) D-Erythrose 4-phosphate + D-Xylulose 5-phosphate <=> D-Fructose 6-phosphate + D-Glyceraldehyde 3-phosphate. D-Fructose 6-phosphate + D-Glyceraldehyde 3-phosphate <=> D-Erythrose 4-phosphate + D-Xylulose 5-phosphate (R01067, EC 2.2.1.1). Catalysed by transketolase: B0W47_08165, B0W47_12405, B0W47_15590.
(9) D-Fructose 6-phosphate <=> alpha-D-Glucose 6-phosphate. alpha-D-Glucose 6-phosphate <=> D-Fructose 6-phosphate (R13199, EC 5.3.1.9). Catalysed by transaldolase / glucose-6-phosphate isomerase: B0W47_08160, B0W47_15595.
(10) alpha-D-Glucose 6-phosphate <=> beta-D-Glucose 6-phosphate (R02739, EC 5.3.1.9). Catalysed by transaldolase / glucose-6-phosphate isomerase: B0W47_08160, B0W47_15595.

## Reaction sequence 2
(1) beta-D-Glucose 6-phosphate <=> D-Glucono-1,5-lactone 6-phosphate. Reaction R02736 (B0W47_03615, B0W47_08150, B0W47_09925, B0W47_15605), as in step 1 of reaction sequence 1.
(2) D-Glucono-1,5-lactone 6-phosphate <=> 6-Phospho-D-gluconate. Reaction R02035 (B0W47_08135, B0W47_15615, B0W47_02645), as in step 2 of reaction sequence 1.
(3) 6-Phospho-D-gluconate <=> 2-Dehydro-3-deoxy-6-phospho-D-gluconate. 6-Phospho-D-gluconate <=> 2-Dehydro-3-deoxy-6-phospho-D-gluconate + H2O (R02036, EC 4.2.1.12). Catalysed by phosphogluconate dehydratase: B0W47_12250.
(4) 2-Dehydro-3-deoxy-6-phospho-D-gluconate <=> D-Glyceraldehyde 3-phosphate + Pyruvate (R05605, EC 4.1.2.14). Catalysed by 2-dehydro-3-deoxyphosphogluconate aldolase / (4S)-4-hydroxy-2-oxoglutarate aldolase: B0W47_12245.

## Reaction sequence 3 (genes listed for only part of it)
(1) CO2 + D-Ribulose 1,5-bisphosphate <=> 3-Phospho-D-glycerate. Reaction R00024. No gene is listed for this step.
(2) 3-Phospho-D-glycerate <=> 3-Phospho-D-glyceroyl phosphate. ATP + 3-Phospho-D-glycerate <=> ADP + 3-Phospho-D-glyceroyl phosphate (R01512, EC 2.7.2.3). Catalysed by phosphoglycerate kinase: B0W47_12395.
(3) 3-Phospho-D-glyceroyl phosphate <=> D-Glyceraldehyde 3-phosphate. D-Glyceraldehyde 3-phosphate + Orthophosphate + NAD+ <=> 3-Phospho-D-glyceroyl phosphate + NADH + H+ (R01061, EC 1.2.1.12). Catalysed by glyceraldehyde 3-phosphate dehydrogenase (phosphorylating): B0W47_12400.
(4) D-Glyceraldehyde 3-phosphate <=> Glycerone phosphate (R01015, EC 5.3.1.1). Catalysed by triosephosphate isomerase (TIM): B0W47_03420.
(5) D-Glyceraldehyde 3-phosphate + Glycerone phosphate <=> D-Fructose 1,6-bisphosphate. D-Fructose 1,6-bisphosphate <=> Glycerone phosphate + D-Glyceraldehyde 3-phosphate (R01068, EC 4.1.2.13). Catalysed by fructose-bisphosphate aldolase, class I: B0W47_15575; fructose-bisphosphate aldolase, class II: B0W47_00320; fructose-bisphosphate aldolase, class I: B0W47_08035.
(6) D-Fructose 1,6-bisphosphate <=> D-Fructose 6-phosphate. D-Fructose 1,6-bisphosphate + H2O <=> D-Fructose 6-phosphate + Orthophosphate (R00762, EC 3.1.3.11). Catalysed by fructose-1,6-bisphosphatase II / sedoheptulose-1,7-bisphosphatase: B0W47_00315.
(7) D-Fructose 6-phosphate + D-Glyceraldehyde 3-phosphate <=> D-Erythrose 4-phosphate + D-Xylulose 5-phosphate. Reaction R01067 (B0W47_08165, B0W47_12405, B0W47_15590), as in step 8 of reaction sequence 1.
(8) D-Erythrose 4-phosphate + Glycerone phosphate <=> Sedoheptulose 1,7-bisphosphate. Sedoheptulose 1,7-bisphosphate <=> Glycerone phosphate + D-Erythrose 4-phosphate (R01829, EC 4.1.2.13). Catalysed by fructose-bisphosphate aldolase, class I: B0W47_15575; fructose-bisphosphate aldolase, class II: B0W47_00320; fructose-bisphosphate aldolase, class I: B0W47_08035.
(9) From the product of step 7: D-Erythrose 4-phosphate + D-Fructose 6-phosphate <=> Sedoheptulose 7-phosphate + D-Glyceraldehyde 3-phosphate. Reaction R08575 (B0W47_08160, B0W47_15595), as in step 7 of reaction sequence 1.
(10) From the product of step 8: Sedoheptulose 1,7-bisphosphate <=> Sedoheptulose 7-phosphate. Sedoheptulose 1,7-bisphosphate + H2O <=> Sedoheptulose 7-phosphate + Orthophosphate (R01845, EC 3.1.3.11, 3.1.3.37). Catalysed by fructose-1,6-bisphosphatase II / sedoheptulose-1,7-bisphosphatase: B0W47_00315.
(11) Sedoheptulose 7-phosphate + D-Glyceraldehyde 3-phosphate <=> D-Ribose 5-phosphate + D-Xylulose 5-phosphate. Reaction R01641 (B0W47_08165, B0W47_12405, B0W47_15590), as in step 6 of reaction sequence 1.
(12) D-Ribose 5-phosphate <=> D-Ribulose 5-phosphate. Reaction R01056 (B0W47_08130, B0W47_15620), as in step 5 of reaction sequence 1.
(13) From the product of step 11: D-Xylulose 5-phosphate <=> D-Ribulose 5-phosphate. Reaction R01529 (B0W47_12000), as in step 4 of reaction sequence 1.
(14) D-Ribulose 5-phosphate <=> D-Ribulose 1,5-bisphosphate. Reaction R01523. No gene is listed for this step.

## Reaction sequence 4
(1) Sulfate <=> Adenylyl sulfate. ATP + Sulfate <=> Diphosphate + Adenylyl sulfate (R00529, EC 2.7.7.4). Catalysed by bifunctional enzyme CysN/CysC: B0W47_02390; sulfate adenylyltransferase subunit 2: B0W47_02395.
(2) Adenylyl sulfate <=> 3'-Phosphoadenylyl sulfate. ATP + Adenylyl sulfate <=> ADP + 3'-Phosphoadenylyl sulfate (R00509, EC 2.7.1.25). Catalysed by bifunctional enzyme CysN/CysC: B0W47_02390.
(3) 3'-Phosphoadenylyl sulfate <=> Sulfite. Thioredoxin + 3'-Phosphoadenylyl sulfate <=> Thioredoxin disulfide + Sulfite + Adenosine 3',5'-bisphosphate (R02021, EC 1.8.4.8). Catalysed by phosphoadenosine phosphosulfate reductase: B0W47_02400.
(4) Sulfite <=> Hydrogen sulfide. Hydrogen sulfide + 3 NADP+ + 3 H2O <=> Sulfite + 3 NADPH + 3 H+ (R00858, EC 1.8.1.2). Catalysed by sulfite reductase (NADPH) hemoprotein beta-component: B0W47_02380.

## Reaction sequence 5 (genes listed for only part of it)
(1) Phosphoenolpyruvate <=> Oxaloacetate. Orthophosphate + Oxaloacetate <=> H2O + Phosphoenolpyruvate + CO2 (R00345, EC 4.1.1.31). Catalysed by phosphoenolpyruvate carboxylase: B0W47_04195.
(2) Oxaloacetate <=> (S)-Malate. Reaction R00343. No gene is listed for this step.
(3) (S)-Malate <=> Pyruvate + CO2. Reaction R00216. No gene is listed for this step.
(4) Pyruvate <=> Phosphoenolpyruvate. ATP + Pyruvate + Orthophosphate <=> AMP + Phosphoenolpyruvate + Diphosphate (R00206, EC 2.7.9.1). Catalysed by pyruvate, orthophosphate dikinase: B0W47_06260.

## Further reactions
- Acetyl-CoA <=> Malonyl-CoA. ATP + Acetyl-CoA + HCO3- <=> ADP + Orthophosphate + Malonyl-CoA (R00742, EC 6.4.1.2). Catalysed by acetyl-CoA carboxylase, biotin carboxylase subunit: B0W47_09665, B0W47_14260, B0W47_16315; acetyl-CoA carboxylase carboxyl transferase subunit alpha: B0W47_12875; acetyl-CoA carboxylase carboxyl transferase subunit beta: B0W47_09380; acetyl-CoA carboxylase biotin carboxyl carrier protein: B0W47_09670, B0W47_14255, B0W47_14265, B0W47_16310, B0W47_16320.
- Propenoyl-CoA <=> Propanoyl-CoA. Propanoyl-CoA + NADP+ <=> Propenoyl-CoA + NADPH + H+ (R00919, EC 1.3.1.-). Catalysed by acrylyl-CoA reductase (NADPH): B0W47_10075.
- Succinate <=> Fumarate. Quinone + Succinate <=> Hydroquinone + Fumarate (R02164, EC 1.3.5.1). Catalysed by succinate dehydrogenase flavoprotein subunit: B0W47_09905; succinate dehydrogenase iron-sulfur subunit: B0W47_09900; succinate dehydrogenase cytochrome b subunit: B0W47_09915; succinate dehydrogenase membrane anchor subunit: B0W47_09910.
- Fumarate <=> (S)-Malate. (S)-Malate <=> Fumarate + H2O (R01082, EC 4.2.1.2). Catalysed by fumarate hydratase, class I: B0W47_08290; fumarate hydratase, class II: B0W47_10425.
- 2-Hydroxy-2,4-pentadienoate <=> 4-Hydroxy-2-oxopentanoate. 2-Hydroxy-2,4-pentadienoate + H2O <=> 4-Hydroxy-2-oxopentanoate (R02601, EC 4.2.1.80). Catalysed by 2-keto-4-pentenoate hydratase: B0W47_01395, B0W47_06490.
- Succinate <=> Succinyl-CoA. ATP + Succinate + CoA <=> ADP + Orthophosphate + Succinyl-CoA (R00405, EC 6.2.1.5). Catalysed by succinyl-CoA synthetase alpha subunit: B0W47_14810; succinyl-CoA synthetase beta subunit: B0W47_14815.
- Isocitrate <=> cis-Aconitate. Isocitrate <=> cis-Aconitate + H2O (R01900, EC 4.2.1.3). Catalysed by aconitate hydratase: B0W47_09710.
- cis-Aconitate <=> Citrate. Citrate <=> cis-Aconitate + H2O (R01325, EC 4.2.1.3). Catalysed by aconitate hydratase: B0W47_09710.
- Oxaloacetate + Acetyl-CoA <=> Citrate. Citrate + CoA <=> Acetyl-CoA + H2O + Oxaloacetate (R00351, EC 2.3.3.1). Catalysed by citrate synthase: B0W47_02990.
- 2-Oxoglutarate <=> L-Glutamate. L-Glutamate + NADP+ + H2O <=> 2-Oxoglutarate + Ammonia + NADPH + H+ (R00248, EC 1.4.1.13). Catalysed by glutamate synthase (NADPH) large chain: B0W47_13180; glutamate synthase (NADPH) small chain: B0W47_13175.
- 5-Oxopentanoate <=> Glutarate. 5-Oxopentanoate + NAD+ + H2O <=> Glutarate + NADH + H+ (R02401, EC 1.2.1.20). Catalysed by succinate-semialdehyde dehydrogenase / glutarate-semialdehyde dehydrogenase: gabD (B0W47_00195), B0W47_01320, gabD (B0W47_06370), B0W47_11055, B0W47_15675, B0W47_15780, B0W47_16415.
- Delta1-Piperideine-2-carboxylate <=> L-Pipecolate. L-Pipecolate + NADP+ <=> Delta1-Piperideine-2-carboxylate + NADPH + H+ (R02203, EC 1.5.1.1). Catalysed by 1-piperideine-2-carboxylate/1-pyrroline-2-carboxylate reductase [NAD(P)H]: B0W47_06280.
- Glycine <=> L-Serine. 5,10-Methylenetetrahydrofolate + Glycine + H2O <=> Tetrahydrofolate + L-Serine (R00945, EC 2.1.2.1). Catalysed by glycine hydroxymethyltransferase: glyA (B0W47_02465).
- Hydroxypyruvate <=> D-Glycerate. D-Glycerate + NAD+ <=> Hydroxypyruvate + NADH + H+ (R01388, EC 1.1.1.81). Catalysed by glyoxylate/hydroxypyruvate reductase: B0W47_06360, B0W47_14515, B0W47_15755.
- D-Glycerate <=> 2-Phospho-D-glycerate. D-Glycerate + ATP <=> 2-Phospho-D-glycerate + ADP (R08572, EC 2.7.1.165). Catalysed by glycerate 2-kinase: B0W47_12440.
- 2-Phospho-D-glycerate <=> Phosphoenolpyruvate. 2-Phospho-D-glycerate <=> Phosphoenolpyruvate + H2O (R00658, EC 4.2.1.11). Catalysed by enolase 1/2/3: B0W47_02545.
- Acetate <=> Acetyl phosphate. ATP + Acetate <=> ADP + Acetyl phosphate (R00315, EC 2.7.2.1). Catalysed by acetate kinase: B0W47_08860.
- Acetate <=> Acetyl-CoA. ATP + Acetate + CoA <=> AMP + Diphosphate + Acetyl-CoA (R00235, EC 6.2.1.1). Catalysed by acetyl-CoA synthetase: B0W47_06505.
- 10-Formyltetrahydrofolate <=> 5,10-Methenyltetrahydrofolate. 5,10-Methenyltetrahydrofolate + H2O <=> 10-Formyltetrahydrofolate + H+ (R01655, EC 3.5.4.9). Catalysed by methylenetetrahydrofolate dehydrogenase (NADP+) / methenyltetrahydrofolate cyclohydrolase: B0W47_09525, B0W47_16090.
- 5,10-Methenyltetrahydrofolate <=> 5,10-Methylenetetrahydrofolate. 5,10-Methylenetetrahydrofolate + NADP+ <=> 5,10-Methenyltetrahydrofolate + NADPH (R01220, EC 1.5.1.5). Catalysed by methylenetetrahydrofolate dehydrogenase (NADP+) / methenyltetrahydrofolate cyclohydrolase: B0W47_09525, B0W47_16090.
- 5,10-Methylenetetrahydrofolate <=> 5-Methyltetrahydrofolate. 5-Methyltetrahydrofolate + NAD+ <=> 5,10-Methylenetetrahydrofolate + NADH + H+ (R07168, EC 1.5.1.54). Catalysed by methylenetetrahydrofolate reductase (NADH): B0W47_15175.
- L-Aspartate <=> 4-Phospho-L-aspartate. ATP + L-Aspartate <=> ADP + 4-Phospho-L-aspartate (R00480, EC 2.7.2.4). Catalysed by aspartate kinase: B0W47_02635.
- 4-Phospho-L-aspartate <=> L-Aspartate 4-semialdehyde. L-Aspartate 4-semialdehyde + Orthophosphate + NADP+ <=> 4-Phospho-L-aspartate + NADPH + H+ (R02291, EC 1.2.1.11). Catalysed by aspartate-semialdehyde dehydrogenase: B0W47_09920.
- (S)-Malate <=> Oxaloacetate. (S)-Malate + Quinone <=> Oxaloacetate + Hydroquinone (R00361, EC 1.1.5.4). Catalysed by malate dehydrogenase (quinone): B0W47_12945.
- Acetaldehyde <=> Acetate. Acetaldehyde + NAD+ + H2O <=> Acetate + NADH + H+ (R00710, EC 1.2.1.3). Catalysed by aldehyde dehydrogenase (NAD+): B0W47_06410.
- Acetaldehyde <=> Acetate. Acetaldehyde + NADP+ + H2O <=> Acetate + NADPH + H+ (R00711, EC 1.2.1.-). Catalysed by aldehyde dehydrogenase: B0W47_00390.
- Glycolaldehyde <=> Glycolate. Glycolaldehyde + NAD+ + H2O <=> Glycolate + NADH + H+ (R01333, EC 1.2.1.21). Catalysed by lactaldehyde dehydrogenase / glycolaldehyde dehydrogenase: B0W47_12455.
- Glycolate <=> Glyoxylate. Glycolate + NADP+ <=> Glyoxylate + NADPH + H+ (R00465, EC 1.1.1.79). Catalysed by glyoxylate/hydroxypyruvate reductase: B0W47_06360, B0W47_14515, B0W47_15755.
- Succinate <=> Succinyl-CoA. Succinyl-CoA + Acetate <=> Acetyl-CoA + Succinate (R10343, EC 2.8.3.18). Catalysed by succinyl-CoA:acetate CoA-transferase: B0W47_02970.
- Pyruvate <=> Phosphoenolpyruvate. ATP + Pyruvate <=> ADP + Phosphoenolpyruvate (R00200, EC 2.7.1.40). Catalysed by pyruvate kinase: B0W47_08910.
- Pyruvate <=> Acetyl-CoA. Pyruvate + CoA + NAD+ <=> Acetyl-CoA + CO2 + NADH + H+ (R00209, EC 1.2.1.104). Catalysed by pyruvate dehydrogenase E1 component subunit alpha: B0W47_03385; pyruvate dehydrogenase E1 component subunit beta: B0W47_03380; dihydrolipoyl dehydrogenase: B0W47_03370, B0W47_09965; pyruvate dehydrogenase E2 component (dihydrolipoyllysine-residue acetyltransferase): B0W47_03375, B0W47_14355.
- Succinate semialdehyde <=> Succinate. Succinate semialdehyde + NAD+ + H2O <=> Succinate + NADH + H+ (R00713, EC 1.2.1.16). Catalysed by succinate-semialdehyde dehydrogenase / glutarate-semialdehyde dehydrogenase: gabD, B0W47_01320, B0W47_11055, B0W47_15675, B0W47_15780, B0W47_16415.
- Succinate semialdehyde <=> Succinate. Succinate semialdehyde + NADP+ + H2O <=> Succinate + NADPH + H+ (R00714, EC 1.2.1.16, 1.2.1.79). Catalysed by succinate-semialdehyde dehydrogenase / glutarate-semialdehyde dehydrogenase: gabD, B0W47_01320, B0W47_11055, B0W47_15675, B0W47_15780, B0W47_16415.
- L-Glutamate <=> L-Glutamine. 2 L-Glutamate + NADP+ <=> L-Glutamine + 2-Oxoglutarate + NADPH + H+ (R00114, EC 1.4.1.13). Catalysed by glutamate synthase (NADPH) large chain: B0W47_13180; glutamate synthase (NADPH) small chain: B0W47_13175.
- 2-Oxoglutarate <=> Succinyl-CoA. 2-Oxoglutarate + CoA + NAD+ <=> Succinyl-CoA + CO2 + NADH + H+ (R08549, EC 1.2.1.105). Catalysed by 2-oxoglutarate dehydrogenase E1 component: B0W47_09955; dihydrolipoyl dehydrogenase: B0W47_03370, B0W47_09965; 2-oxoglutarate dehydrogenase E2 component (dihydrolipoamide succinyltransferase): B0W47_09960.
- 4-Aminobutanoate <=> Succinate semialdehyde. 4-Aminobutanoate + Pyruvate <=> Succinate semialdehyde + L-Alanine (R10178, EC 2.6.1.96). Catalysed by 4-aminobutyrate---pyruvate transaminase: B0W47_15385, B0W47_15750.
- L-Glutamate <=> L-Glutamyl-tRNA(Glu). tRNA(Glu) + L-Glutamate + ATP <=> L-Glutamyl-tRNA(Glu) + Diphosphate + AMP (R05578, EC 6.1.1.17). Catalysed by glutamyl-tRNA synthetase: B0W47_06645, B0W47_12780.
- 5-Aminolevulinate <=> Porphobilinogen. 2 5-Aminolevulinate <=> Porphobilinogen + 2 H2O (R00036, EC 4.2.1.24). Catalysed by porphobilinogen synthase: B0W47_02455.
- Porphobilinogen <=> Hydroxymethylbilane. 4 Porphobilinogen + H2O <=> Hydroxymethylbilane + 4 Ammonia (R00084, EC 2.5.1.61). Catalysed by hydroxymethylbilane synthase: B0W47_13295.
- Hydroxymethylbilane <=> Uroporphyrinogen III. Hydroxymethylbilane <=> Uroporphyrinogen III + H2O (R03165, EC 4.2.1.75). Catalysed by uroporphyrinogen-III synthase: B0W47_13300.
- Uroporphyrinogen III <=> Precorrin 2. 2 S-Adenosyl-L-methionine + Uroporphyrinogen III <=> 2 S-Adenosyl-L-homocysteine + Precorrin 2 (R03194, EC 2.1.1.107). Catalysed by uroporphyrin-III C-methyltransferase / precorrin-2 dehydrogenase / sirohydrochlorin ferrochelatase: B0W47_11130.
- Precorrin 2 <=> Sirohydrochlorin. Precorrin 2 + NAD+ <=> Sirohydrochlorin + NADH + H+ (R03947, EC 1.3.1.76). Catalysed by uroporphyrin-III C-methyltransferase / precorrin-2 dehydrogenase / sirohydrochlorin ferrochelatase: B0W47_11130.
- Isocitrate <=> 2-Oxoglutarate. Isocitrate + NAD+ <=> 2-Oxoglutarate + CO2 + NADH + H+ (R00709, EC 1.1.1.41). Catalysed by isocitrate dehydrogenase (NAD+): B0W47_13615.
- 3-Phospho-D-glycerate <=> 3-Phosphonooxypyruvate. 3-Phospho-D-glycerate + NAD+ <=> 3-Phosphonooxypyruvate + NADH + H+ (R01513, EC 1.1.1.95). Catalysed by D-3-phosphoglycerate dehydrogenase / 2-oxoglutarate reductase: B0W47_02245.
- D-Fructose 6-phosphate <=> D-Erythrose 4-phosphate. D-Fructose 6-phosphate + Orthophosphate <=> Acetyl phosphate + D-Erythrose 4-phosphate + H2O (R00761, EC 4.1.2.22). Catalysed by xylulose-5-phosphate/fructose-6-phosphate phosphoketolase: B0W47_08855.
- D-Ribose 5-phosphate <=> 5-Phospho-alpha-D-ribose 1-diphosphate. ATP + D-Ribose 5-phosphate <=> AMP + 5-Phospho-alpha-D-ribose 1-diphosphate (R01049, EC 2.7.6.1). Catalysed by ribose-phosphate pyrophosphokinase: B0W47_11610.
- Delta1-Piperideine-2-carboxylate <=> L-Pipecolate. L-Pipecolate + NAD+ <=> Delta1-Piperideine-2-carboxylate + NADH + H+ (R02201, EC 1.5.1.1). Catalysed by 1-piperideine-2-carboxylate/1-pyrroline-2-carboxylate reductase [NAD(P)H]: B0W47_06280.
- L-Serine <=> O-Acetyl-L-serine. L-Serine + Acetyl-CoA <=> O-Acetyl-L-serine + CoA (R00586, EC 2.3.1.30). Catalysed by serine O-acetyltransferase: B0W47_12145.
- Hydrogen sulfide + O-Acetyl-L-serine <=> Acetate + L-Cysteine. O-Acetyl-L-serine + Hydrogen sulfide <=> L-Cysteine + Acetate (R00897, EC 2.5.1.47). Catalysed by cysteine synthase: B0W47_06695, B0W47_07405.

Name of this pathway: Microbial metabolism in diverse environments - Komagataeibacter nataicola
KEGG pathway kna01120
Class: Pathway map
